SRR9274708.asm1 (Gibbons-Lab/2021_microbiome_course_data): Glycerophospholipid metabolism
Organism: an organism or community that the file does not name
87 reactions and 8 genes.
The model file names no subsystems; reactions are grouped by the subsystem or pathway that their identifiers have in BiGG, VMH, KEGG or MetaCyc, so a group may be only a fragment of its pathway.

reaction | equation | compartment | EC | gene rule | PMID
2AGPEAT140: 2-acyl-glycerophospho-ethanolamine acyltransferase (n-C14:0) | 2-Acyl-sn-glycero-3-phosphoethanolamine (n-C14:0) + ATP + Tetradecanoate (n-C14:0) => AMP + Phosphatidylethanolamine (ditetradecanoyl, n-C14:0) + Diphosphate | cytosol | - | k141_19_45 | -
2AGPEAT160: 2-acyl-glycerophospho-ethanolamine acyltransferase (n-C16:0) | 2-Acyl-sn-glycero-3-phosphoethanolamine (n-C16:0) + ATP + Hexadecanoate (n-C16:0) => AMP + Phosphatidylethanolamine (dihexadecanoyl, n-C16:0) + Diphosphate | cytosol | 2.3.1.40 | k141_19_45 | -
2AGPEAT180: 2-acyl-glycerophospho-ethanolamine acyltransferase (n-C18:0) | 2-Acyl-sn-glycero-3-phosphoethanolamine (n-C18:0) + ATP + Octadecanoate (n-C18:0) => AMP + Phosphatidylethanolamine (dioctadecanoyl, n-C18:0) + Diphosphate | cytosol | 2.3.1.40 | k141_19_45 | -
2AGPEAT181: 2-acyl-glycerophospho-ethanolamine acyltransferase (n-C18:1) | 2-Acyl-sn-glycero-3-phosphoethanolamine (n-C18:1) + ATP + Octadecenoate (n-C18:1) => AMP + Phosphatidylethanolamine (dioctadec-11-enoyl, n-C18:1) + Diphosphate | cytosol | - | k141_19_45 | -
2AGPGAT140: 2-acyl-glycerophospho-glycerol acyltransferase (n-C14:0) | 2-Acyl-sn-glycero-3-phosphoglycerol (n-C14:0) + ATP + Tetradecanoate (n-C14:0) => AMP + Phosphatidylglycerol (ditetradecanoyl, n-C14:0) + Diphosphate | cytosol | - | k141_19_45 | -
2AGPGAT160: 2-acyl-glycerophospho-glycerol acyltransferase (n-C16:0) | 2-Acyl-sn-glycero-3-phosphoglycerol (n-C16:0) + ATP + Hexadecanoate (n-C16:0) => AMP + Phosphatidylglycerol (dihexadecanoyl, n-C16:0) + Diphosphate | cytosol | - | k141_19_45 | -
2AGPGAT180: 2-acyl-glycerophospho-glycerol acyltransferase (n-C18:0) | 2-Acyl-sn-glycero-3-phosphoglycerol (n-C18:0) + ATP + Octadecanoate (n-C18:0) => AMP + Phosphatidylglycerol (dioctadecanoyl, n-C18:0) + Diphosphate | cytosol | - | k141_19_45 | -
2AGPGAT181: 2-acyl-glycerophospho-glycerol acyltransferase (n-C18:1) | 2-Acyl-sn-glycero-3-phosphoglycerol (n-C18:1) + ATP + Octadecenoate (n-C18:1) => AMP + Phosphatidylglycerol (dioctadec-11-enoyl, n-C18:1) + Diphosphate | cytosol | - | k141_19_45 | -
DAGK140: Diacylglycerol kinase (n-C14:0) | 1,2-Diacyl-sn-glycerol (ditetradecanoyl, n-C14:0) + ATP => ADP + H+ + 1,2-ditetradecanoyl-sn-glycerol 3-phosphate | cytosol | - | - | -
DASYN140: CDP-diacylglycerol synthetase (n-C14:0) | CTP + H+ + 1,2-ditetradecanoyl-sn-glycerol 3-phosphate => CDP-1,2-ditetradecanoylglycerol + Diphosphate | cytosol | 2.7.7.41 | k141_17_48 | -
PGSA140: Phosphatidylglycerol synthase (n-C14:0) | CDP-1,2-ditetradecanoylglycerol + Glycerol 3-phosphate => CMP + H+ + Phosphatidylglycerophosphate (ditetradecanoyl, n-C14:0) | cytosol | - | k141_17_116 or k141_4_130 | -
DAGK141: Diacylglycerol kinase (n-C14:1) | 1,2-Diacyl-sn-glycerol (ditetradec-7-enoyl, n-C14:1) + ATP => ADP + H+ + 1,2-ditetradec-7-enoyl-sn-glycerol 3-phosphate | cytosol | - | - | -
DASYN141: CDP-diacylglycerol synthetase (n-C14:1) | CTP + H+ + 1,2-ditetradec-7-enoyl-sn-glycerol 3-phosphate => CDP-1,2-ditetradec-7-enoylglycerol + Diphosphate | cytosol | 2.7.7.41 | k141_17_48 | -
PGSA141: Phosphatidylglycerol synthase (n-C14:1) | CDP-1,2-ditetradec-7-enoylglycerol + Glycerol 3-phosphate => CMP + H+ + Phosphatidylglycerophosphate (ditetradec-7-enoyl, n-C14:1) | cytosol | - | k141_17_116 or k141_4_130 | -
DAGK160: Diacylglycerol kinase (n-C16:0) | 1,2-Diacyl-sn-glycerol (dihexadecanoyl, n-C16:0) + ATP => ADP + H+ + 1,2-dihexadecanoyl-sn-glycerol 3-phosphate | cytosol | 2.7.1.107 | k141_5_34 | -
DASYN160: CDP-diacylglycerol synthetase (n-C16:0) | CTP + H+ + 1,2-dihexadecanoyl-sn-glycerol 3-phosphate => CDP-1,2-dihexadecanoylglycerol + Diphosphate | cytosol | 2.7.7.41 | k141_17_48 | -
CDPPT160 | CDP-1,2-dihexadecanoylglycerol + Myo-Inositol => CMP + H+ + Phosphatidyl 1D myo inositol | cytosol | - | - | -
PGSA160: Phosphatidylglycerol synthase (n-C16:0) | CDP-1,2-dihexadecanoylglycerol + Glycerol 3-phosphate => CMP + H+ + Phosphatidylglycerophosphate (dihexadecanoyl, n-C16:0) | cytosol | 2.7.8.5 | k141_17_116 or k141_4_130 | -
DAGK161: Diacylglycerol kinase (n-C16:1) | 1,2-Diacyl-sn-glycerol (dihexadec-9-enoyl, n-C16:1) + ATP => ADP + H+ + 1,2-dihexadec-9-enoyl-sn-glycerol 3-phosphate | cytosol | - | - | -
DASYN161: CDP-diacylglycerol synthetase (n-C16:1) | CTP + H+ + 1,2-dihexadec-9-enoyl-sn-glycerol 3-phosphate => CDP-1,2-dihexadec-9-enoylglycerol + Diphosphate | cytosol | 2.7.7.41 | k141_17_48 | -
PGSA161: Phosphatidylglycerol synthase (n-C16:1) | CDP-1,2-dihexadec-9-enoylglycerol + Glycerol 3-phosphate => CMP + H+ + Phosphatidylglycerophosphate (dihexadec-9-enoyl, n-C16:1) | cytosol | 2.7.8.5 | k141_17_116 or k141_4_130 | -
DAGK180: Diacylglycerol kinase (n-C18:0) | 1,2-Diacyl-sn-glycerol (dioctadecanoyl, n-C18:0) + ATP => ADP + H+ + 1,2-dioctadecanoyl-sn-glycerol 3-phosphate | cytosol | - | - | -
DASYN180: CDP-diacylglycerol synthetase (n-C18:0) | CTP + H+ + 1,2-dioctadecanoyl-sn-glycerol 3-phosphate => CDP-1,2-dioctadecanoylglycerol + Diphosphate | cytosol | 2.7.7.41 | k141_17_48 | -
PGSA180: Phosphatidylglycerol synthase (n-C18:0) | CDP-1,2-dioctadecanoylglycerol + Glycerol 3-phosphate => CMP + H+ + Phosphatidylglycerophosphate (dioctadecanoyl, n-C18:0) | cytosol | 2.7.8.5 | k141_17_116 or k141_4_130 | -
DAGK181: Diacylglycerol kinase (n-C18:1) | 1,2-Diacyl-sn-glycerol (dioctadec-11-enoyl, n-C18:1) + ATP => ADP + H+ + 1,2-dioctadec-11-enoyl-sn-glycerol 3-phosphate | cytosol | - | - | -
DASYN181: CDP-diacylglycerol synthetase (n-C18:1) | CTP + H+ + 1,2-dioctadec-11-enoyl-sn-glycerol 3-phosphate => CDP-1,2-dioctadec-11-enoylglycerol + Diphosphate | cytosol | 2.7.7.41 | k141_17_48 | -
PGSA181: Phosphatidylglycerol synthase (n-C18:1) | CDP-1,2-dioctadec-11-enoylglycerol + Glycerol 3-phosphate => CMP + H+ + Phosphatidylglycerophosphate (dioctadec-11-enoyl, n-C18:1) | cytosol | 2.7.8.5 | k141_17_116 or k141_4_130 | -
G3PD1ir: Glycerol 3 phosphate dehydrogenase  NAD | Dihydroxyacetone phosphate + H+ + NADH <=> Glycerol 3-phosphate + NAD+ | cytosol | 1.1.1.8, 1.1.1.94 | k141_33_140 | -
G3PAT120: Glycerol-3-phosphate acyltransferase (C12:0) | Dodecanoyl-ACP (n-C12:0ACP) + Glycerol 3-phosphate => 1-dodecanoyl-sn-glycerol 3-phosphate + Acyl carrier protein | cytosol | 2.3.1.15 | - | -
AGPAT120: 1-tetradecanoyl-sn-glycerol 3-phosphate O-acyltransferase (n-C12:0) | 1-dodecanoyl-sn-glycerol 3-phosphate + Dodecanoyl-ACP (n-C12:0ACP) => Acyl carrier protein + 1,2-didodecanoyl-sn-glycerol 3-phosphate | cytosol | 2.3.1.51 | k141_4_144 | -
DASYN120: CDP-diacylglycerol synthetase (n-C12:0) | CTP + H+ + 1,2-didodecanoyl-sn-glycerol 3-phosphate => CDP-1,2-didodecanoylglycerol + Diphosphate | cytosol | 2.7.7.41 | k141_17_48 | -
PGSA120: Phosphatidylglycerol synthase (n-C12:0) | CDP-1,2-didodecanoylglycerol + Glycerol 3-phosphate => CMP + H+ + Phosphatidylglycerophosphate (didodecanoyl, n-C12:0) | cytosol | 2.7.8.5 | k141_17_116 or k141_4_130 | -
G3PAT141: Glycerol-3-phosphate acyltransferase (C14:1) | Glycerol 3-phosphate + Cis-tetradec-7-enoyl-[acyl-carrier protein] (n-C14:1) => 1-tetradec-7-enoyl-sn-glycerol 3-phosphate + Acyl carrier protein | cytosol | 2.3.1.15 | - | -
AGPAT141: 1-tetradec-7-enoyl-sn-glycerol 3-phosphate O-acyltransferase (n-C14:1) | 1-tetradec-7-enoyl-sn-glycerol 3-phosphate + Cis-tetradec-7-enoyl-[acyl-carrier protein] (n-C14:1) => Acyl carrier protein + 1,2-ditetradec-7-enoyl-sn-glycerol 3-phosphate | cytosol | 2.3.1.51 | k141_4_144 | -
G3PAT161: Glycerol-3-phosphate acyltransferase (C16:1) | Glycerol 3-phosphate + Cis-hexadec-9-enoyl-[acyl-carrier protein] (n-C16:1) => 1-hexadec-9-enoyl-sn-glycerol 3-phosphate + Acyl carrier protein | cytosol | 2.3.1.15 | - | -
AGPAT161: 1-hexadec-7-enoyl-sn-glycerol 3-phosphate O-acyltransferase (n-C16:1) | 1-hexadec-9-enoyl-sn-glycerol 3-phosphate + Cis-hexadec-9-enoyl-[acyl-carrier protein] (n-C16:1) => Acyl carrier protein + 1,2-dihexadec-9-enoyl-sn-glycerol 3-phosphate | cytosol | 2.3.1.51 | k141_4_144 | -
GPDDA1: Glycerophosphodiester phosphodiesterase (Glycerophosphocholine) | Sn-Glycero-3-phosphocholine + H2O => Choline + Glycerol 3-phosphate + H+ | cytosol | 3.1.4.2, 3.1.4.46 | k141_34_38 | -
GPDDA2: Glycerophosphodiester phosphodiesterase (Glycerophosphoethanolamine) | Sn-Glycero-3-phosphoethanolamine + H2O => Ethanolamine + Glycerol 3-phosphate + H+ | cytosol | 3.1.4.2, 3.1.4.46 | k141_34_38 | -
GPDDA3: Glycerophosphodiester phosphodiesterase (Glycerophosphoserine) | Glycerophosphoserine + H2O => Glycerol 3-phosphate + H+ + L-Serine | cytosol | 3.1.4.46 | k141_34_38 | -
GPDDA5: Glycerophosphodiester phosphodiesterase (Glycerophosphoinositol) | Sn-Glycero-3-phospho-1-inositol + H2O => Glycerol 3-phosphate + H+ + Myo-Inositol | cytosol | 3.1.4.44 | k141_34_38 | -
LPLIPAL2G120: Lysophospholipase L2 (2-acylglycerophosphoglycerol, n-C12:0) | 2-Acyl-sn-glycero-3-phosphoglycerol (n-C12:0) + H2O => Dodecanoate (n-C12:0) + Glycerophosphoglycerol + H+ | cytosol | - | - | -
2AGPEAT120: 2-acyl-glycerophospho-ethanolamine acyltransferase (n-C12:0) | 2-Acyl-sn-glycero-3-phosphoethanolamine (n-C12:0) + ATP + Dodecanoate (n-C12:0) => AMP + Phosphatidylethanolamine (didodecanoyl, n-C12:0) + Diphosphate | cytosol | - | k141_19_45 | -
2AGPGAT120: 2-acyl-glycerophospho-glycerol acyltransferase (n-C12:0) | 2-Acyl-sn-glycero-3-phosphoglycerol (n-C12:0) + ATP + Dodecanoate (n-C12:0) => AMP + Phosphatidylglycerol (didodecanoyl, n-C12:0) + Diphosphate | cytosol | - | k141_19_45 | -
GPDDA4: Glycerophosphodiester phosphodiesterase (Glycerophosphoglycerol) | Glycerophosphoglycerol + H2O => Glycerol 3-phosphate + Glycerol + H+ | cytosol | 3.1.4.46 | k141_34_38 | -
LPLIPAL2G141: Lysophospholipase L2 (2-acylglycerophosphoglycerol, n-C14:1) | 2-Acyl-sn-glycero-3-phosphoglycerol (n-C14:1) + H2O => Glycerophosphoglycerol + H+ + Tetradecenoate (n-C14:1) | cytosol | - | - | -
2AGPEAT141: 2-acyl-glycerophospho-ethanolamine acyltransferase (n-C14:1) | 2-Acyl-sn-glycero-3-phosphoethanolamine (n-C14:1) + ATP + Tetradecenoate (n-C14:1) => AMP + Phosphatidylethanolamine (ditetradec-7-enoyl, n-C14:1) + Diphosphate | cytosol | - | k141_19_45 | -
2AGPGAT141: 2-acyl-glycerophospho-glycerol acyltransferase (n-C14:1) | 2-Acyl-sn-glycero-3-phosphoglycerol (n-C14:1) + ATP + Tetradecenoate (n-C14:1) => AMP + Phosphatidylglycerol (ditetradec-7-enoyl, n-C14:1) + Diphosphate | cytosol | - | k141_19_45 | -
LPLIPAL2G161: Lysophospholipase L2 (2-acylglycerophosphoglycerol, n-C16:1) | 2-Acyl-sn-glycero-3-phosphoglycerol (n-C16:1) + H2O => Glycerophosphoglycerol + H+ + Hexadecenoate (n-C16:1) | cytosol | - | - | -
2AGPEAT161: 2-acyl-glycerophospho-ethanolamine acyltransferase (n-C16:1) | 2-Acyl-sn-glycero-3-phosphoethanolamine (n-C16:1) + ATP + Hexadecenoate (n-C16:1) => AMP + Phosphatidylethanolamine (dihexadec-9enoyl, n-C16:1) + Diphosphate | cytosol | - | k141_19_45 | -
2AGPGAT161: 2-acyl-glycerophospho-glycerol acyltransferase (n-C16:1) | 2-Acyl-sn-glycero-3-phosphoglycerol (n-C16:1) + ATP + Hexadecenoate (n-C16:1) => AMP + Phosphatidylglycerol (dihexadec-9-enoyl, n-C16:1) + Diphosphate | cytosol | - | k141_19_45 | -
PAPA141pp: Phosphatidate phosphatase (periplasmic, n-C14:1) | H2O + 1,2-ditetradec-7-enoyl-sn-glycerol 3-phosphate => 1,2-Diacyl-sn-glycerol (ditetradec-7-enoyl, n-C14:1) + Phosphate | periplasm | - | - | -
PAPA161pp: Phosphatidate phosphatase (periplasmic, n-C16:1) | H2O + 1,2-dihexadec-9-enoyl-sn-glycerol 3-phosphate => 1,2-Diacyl-sn-glycerol (dihexadec-9-enoyl, n-C16:1) + Phosphate | periplasm | - | - | -
PGPP120pp: Phosphatidylglycerol phosphate phosphatase (periplasm, n-C14:0) | H2O + Phosphatidylglycerophosphate (didodecanoyl, n-C12:0) => Phosphatidylglycerol (didodecanoyl, n-C12:0) + Phosphate | periplasm | 3.1.3.27 | - | -
PLIPA1G120pp: Phospholipase A1 (phosphatidylglycerol, n-C12:0) (periplasm) | H2O + Phosphatidylglycerol (didodecanoyl, n-C12:0) => 2-Acyl-sn-glycero-3-phosphoglycerol (n-C12:0) + Dodecanoate (n-C12:0) + H+ | periplasm | - | - | -
PGPP140pp: Phosphatidylglycerol phosphate phosphatase (periplasm, n-C14:0) | H2O + Phosphatidylglycerophosphate (ditetradecanoyl, n-C14:0) => Phosphatidylglycerol (ditetradecanoyl, n-C14:0) + Phosphate | periplasm | - | - | -
CLPNS140pp: Cardiolipin synthase (periplasmic, n-C14:0) | 2 Phosphatidylglycerol (ditetradecanoyl, n-C14:0) <=> Cardiolipin (tetratetradecanoyl, n-C14:0) + Glycerol | periplasm | - | - | -
CLPNH140pp: Cardiolipin hydrolase (periplasm, n-C14:0) | Cardiolipin (tetratetradecanoyl, n-C14:0) + H2O => H+ + 1,2-ditetradecanoyl-sn-glycerol 3-phosphate + Phosphatidylglycerol (ditetradecanoyl, n-C14:0) | periplasm | - | - | -
PAPA140pp: Phosphatidate phosphatase (periplasmic, n-C14:0) | H2O + 1,2-ditetradecanoyl-sn-glycerol 3-phosphate => 1,2-Diacyl-sn-glycerol (ditetradecanoyl, n-C14:0) + Phosphate | periplasm | - | - | -
PLIPA1G140pp: Phospholipase A1 (phosphatidylglycerol, n-C14:0) (periplasm) | H2O + Phosphatidylglycerol (ditetradecanoyl, n-C14:0) => 2-Acyl-sn-glycero-3-phosphoglycerol (n-C14:0) + H+ + Tetradecanoate (n-C14:0) | periplasm | - | - | -
CLPNS160pp: Cardiolipin synthase (periplasmic, n-C16:0) | 2 Phosphatidylglycerol (dihexadecanoyl, n-C16:0) <=> Cardiolipin (tetrahexadecanoyl, n-C16:0) + Glycerol | periplasm | - | - | -
CLPNH160pp: Cardiolipin hydrolase (periplasm, n-C16:0) | Cardiolipin (tetrahexadecanoyl, n-C16:0) + H2O => H+ + 1,2-dihexadecanoyl-sn-glycerol 3-phosphate + Phosphatidylglycerol (dihexadecanoyl, n-C16:0) | periplasm | - | - | -
PAPA160pp: Phosphatidate phosphatase (periplasmic, n-C16:0) | H2O + 1,2-dihexadecanoyl-sn-glycerol 3-phosphate => 1,2-Diacyl-sn-glycerol (dihexadecanoyl, n-C16:0) + Phosphate | periplasm | 3.1.3.4 | - | -
PLIPA1G160pp: Phospholipase A1 (phosphatidylglycerol, n-C16:0) (periplasm) | H2O + Phosphatidylglycerol (dihexadecanoyl, n-C16:0) => 2-Acyl-sn-glycero-3-phosphoglycerol (n-C16:0) + H+ + Hexadecanoate (n-C16:0) | periplasm | - | - | -
CLPNS180pp: Cardiolipin synthase (periplasmic, n-C18:0) | 2 Phosphatidylglycerol (dioctadecanoyl, n-C18:0) <=> Cardiolipin (tetraoctadecanoyl, n-C18:0) + Glycerol | periplasm | - | - | -
CLPNH180pp: Cardiolipin hydrolase (periplasm, n-C18:0) | Cardiolipin (tetraoctadecanoyl, n-C18:0) + H2O => H+ + 1,2-dioctadecanoyl-sn-glycerol 3-phosphate + Phosphatidylglycerol (dioctadecanoyl, n-C18:0) | periplasm | - | - | -
PAPA180pp: Phosphatidate phosphatase (periplasmic, n-C18:0) | H2O + 1,2-dioctadecanoyl-sn-glycerol 3-phosphate => 1,2-Diacyl-sn-glycerol (dioctadecanoyl, n-C18:0) + Phosphate | periplasm | - | - | -
PLIPA1G180pp: Phospholipase A1 (phosphatidylglycerol, n-C18:0) (periplasm) | H2O + Phosphatidylglycerol (dioctadecanoyl, n-C18:0) => 2-Acyl-sn-glycero-3-phosphoglycerol (n-C18:0) + H+ + Octadecanoate (n-C18:0) | periplasm | - | - | -
CLPNS181pp: Cardiolipin synthase (periplasmic, n-C18:1) | 2 Phosphatidylglycerol (dioctadec-11-enoyl, n-C18:1) <=> Cardiolipin (tetraoctadec-11-enoyl, n-C18:1) + Glycerol | periplasm | - | - | -
CLPNH181pp: Cardiolipin hydrolase (periplasm, n-C18:1) | Cardiolipin (tetraoctadec-11-enoyl, n-C18:1) + H2O => H+ + 1,2-dioctadec-11-enoyl-sn-glycerol 3-phosphate + Phosphatidylglycerol (dioctadec-11-enoyl, n-C18:1) | periplasm | - | - | -
PAPA181pp: Phosphatidate phosphatase (periplasmic, n-C18:1) | H2O + 1,2-dioctadec-11-enoyl-sn-glycerol 3-phosphate => 1,2-Diacyl-sn-glycerol (dioctadec-11-enoyl, n-C18:1) + Phosphate | periplasm | - | - | -
PLIPA1G181pp: Phospholipase A1 (phosphatidylglycerol, n-C18:1) (periplasm) | H2O + Phosphatidylglycerol (dioctadec-11-enoyl, n-C18:1) => 2-Acyl-sn-glycero-3-phosphoglycerol (n-C18:1) + H+ + Octadecenoate (n-C18:1) | periplasm | - | - | -
PGPP141pp: Phosphatidylglycerol phosphate phosphatase (periplasm, n-C14:1) | H2O + Phosphatidylglycerophosphate (ditetradec-7-enoyl, n-C14:1) => Phosphatidylglycerol (ditetradec-7-enoyl, n-C14:1) + Phosphate | periplasm | - | - | -
PLIPA1G141pp: Phospholipase A1 (phosphatidylglycerol, n-C14:1) (periplasm) | H2O + Phosphatidylglycerol (ditetradec-7-enoyl, n-C14:1) => 2-Acyl-sn-glycero-3-phosphoglycerol (n-C14:1) + H+ + Tetradecenoate (n-C14:1) | periplasm | - | - | -
PGPP160pp: Phosphatidylglycerol phosphate phosphatase (periplasm, n-C16:0) | H2O + Phosphatidylglycerophosphate (dihexadecanoyl, n-C16:0) => Phosphatidylglycerol (dihexadecanoyl, n-C16:0) + Phosphate | periplasm | 3.1.3.27 | - | -
PGPP161pp: Phosphatidylglycerol phosphate phosphatase (periplasm, n-C16:1) | H2O + Phosphatidylglycerophosphate (dihexadec-9-enoyl, n-C16:1) => Phosphatidylglycerol (dihexadec-9-enoyl, n-C16:1) + Phosphate | periplasm | 3.1.3.27 | - | -
PLIPA1G161pp: Phospholipase A1 (phosphatidylglycerol, n-C16:1) (periplasm) | H2O + Phosphatidylglycerol (dihexadec-9-enoyl, n-C16:1) => 2-Acyl-sn-glycero-3-phosphoglycerol (n-C16:1) + H+ + Hexadecenoate (n-C16:1) | periplasm | - | - | -
PGPP180pp: Phosphatidylglycerol phosphate phosphatase (periplasm, n-C18:0) | H2O + Phosphatidylglycerophosphate (dioctadecanoyl, n-C18:0) => Phosphatidylglycerol (dioctadecanoyl, n-C18:0) + Phosphate | periplasm | 3.1.3.27 | - | -
PGPP181pp: Phosphatidylglycerol phosphate phosphatase (periplasm, n-C18:1) | H2O + Phosphatidylglycerophosphate (dioctadec-11-enoyl, n-C18:1) => Phosphatidylglycerol (dioctadec-11-enoyl, n-C18:1) + Phosphate | periplasm | 3.1.3.27 | - | -
PLIPA1E120pp: Phospholipase A1 (phosphatidylethanolamine, n-C12:0) (periplasm) | H2O + Phosphatidylethanolamine (didodecanoyl, n-C12:0) => 2-Acyl-sn-glycero-3-phosphoethanolamine (n-C12:0) + Dodecanoate (n-C12:0) + H+ | periplasm | - | - | -
PLIPA1E140pp: Phospholipase A1 (phosphatidylethanolamine, n-C14:0) (periplasm) | H2O + Phosphatidylethanolamine (ditetradecanoyl, n-C14:0) => 2-Acyl-sn-glycero-3-phosphoethanolamine (n-C14:0) + H+ + Tetradecanoate (n-C14:0) | periplasm | - | - | -
PLIPA1E141pp: Phospholipase A1 (phosphatidylethanolamine, n-C14:1) (periplasm) | H2O + Phosphatidylethanolamine (ditetradec-7-enoyl, n-C14:1) => 2-Acyl-sn-glycero-3-phosphoethanolamine (n-C14:1) + H+ + Tetradecenoate (n-C14:1) | periplasm | - | - | -
PLIPA1E160pp: Phospholipase A1 (phosphatidylethanolamine, n-C16:0) (periplasm) | H2O + Phosphatidylethanolamine (dihexadecanoyl, n-C16:0) => 2-Acyl-sn-glycero-3-phosphoethanolamine (n-C16:0) + H+ + Hexadecanoate (n-C16:0) | periplasm | 3.1.1.32 | - | -
PLIPA1E161pp: Phospholipase A1 (phosphatidylethanolamine, n-C16:1) (periplasm) | H2O + Phosphatidylethanolamine (dihexadec-9enoyl, n-C16:1) => 2-Acyl-sn-glycero-3-phosphoethanolamine (n-C16:1) + H+ + Hexadecenoate (n-C16:1) | periplasm | - | - | -
PLIPA1E180pp: Phospholipase A1 (phosphatidylethanolamine, n-C18:0) (periplasm) | H2O + Phosphatidylethanolamine (dioctadecanoyl, n-C18:0) => 2-Acyl-sn-glycero-3-phosphoethanolamine (n-C18:0) + H+ + Octadecanoate (n-C18:0) | periplasm | 3.1.1.32 | - | -
PLIPA1E181pp: Phospholipase A1 (phosphatidylethanolamine, n-C18:1) (periplasm) | H2O + Phosphatidylethanolamine (dioctadec-11-enoyl, n-C18:1) => 2-Acyl-sn-glycero-3-phosphoethanolamine (n-C18:1) + H+ + Octadecenoate (n-C18:1) | periplasm | - | - | -
PLIPA2A120pp: Phospholipase A2 (phosphatidate, n-C12:0) (periplasm) | H2O + 1,2-didodecanoyl-sn-glycerol 3-phosphate => 1-dodecanoyl-sn-glycerol 3-phosphate + Dodecanoate (n-C12:0) + H+ | periplasm | 3.1.1.4 | - | -
LPLIPAL1A120pp: Lysophospholipase L1 (2-acylglycerophosphotidate, n-C12:0) (periplasm) | 1-dodecanoyl-sn-glycerol 3-phosphate + H2O => Dodecanoate (n-C12:0) + Glycerol 3-phosphate + H+ | periplasm | 3.1.1.5 | - | -